One subsystem of AGORA2 Bacteroides vulgatus ERR2230128, a genome-scale metabolic model of Bacteroides vulgatus ERR2230128, version 2.01: 15 reactions and 12 genes.

reaction | equation | compartment | EC | gene rule | PMID
L-aspartate oxidase | L-aspartate + H2O + O2 => Hydrogen peroxide + Ammonium + Oxaloacetate | cytosol | 1.4.3.16 | ERR2230128.contigs.RAST.CDS.2945 | -
L-aspartate oxidase | L-aspartate + Fumarate => H+ + Iminoaspartate + Succinate | cytosol | 1.4.3.16 | - | -
quinolinate synthase | Dihydroxyacetone phosphate + Iminoaspartate => 2 H2O + phosphate + quinolinate(2-) | cytosol | 4.1.99.- | ERR2230128.contigs.RAST.CDS.3734 | -
Nicotinate-Nucleotide Diphosphorylase (Carboxylating) | 2 H+ + 5-Phospho-alpha-D-ribose 1-diphosphate + quinolinate(2-) => CO2 + Nicotinate D-ribonucleotide + Diphosphate | cytosol | 2.4.2.19 | ERR2230128.contigs.RAST.CDS.3036 | -
Nicotinate-Nucleotide Adenylyltransferase | ATP + H+ + Nicotinate D-ribonucleotide => Deamino-NAD+ + Diphosphate | cytosol | 2.7.7.1, 2.7.7.18 | ERR2230128.contigs.RAST.CDS.761 | -
NAD synthase (nh3) | ATP + Deamino-NAD+ + Ammonium => AMP + H+ + NAD+ + Diphosphate | cytosol | 6.3.1.5, 6.3.5.1 | ERR2230128.contigs.RAST.CDS.3046 | -
NAD Synthase (Glutamine-Hydrolysing) | ATP + Deamino-NAD+ + L-glutamine + H2O => AMP + L-glutamate + H+ + NAD+ + Diphosphate | cytosol | 6.3.5.1 | ERR2230128.contigs.RAST.CDS.3046 | -
Nicotinate-nucleotide dimethylbenzimidazole phosphoribosyltransferase | 5,6-Dimethylbenzimidazole + Nicotinate D-ribonucleotide => N1-(5-Phospho-alpha-D-ribosyl)-5,6-dimethylbenzimidazole + H+ + Nicotinate | cytosol | 2.4.2.21 | ERR2230128.contigs.RAST.CDS.1603 | -
NAPRTase | H+ + Nicotinate + 5-Phospho-alpha-D-ribose 1-diphosphate => Nicotinate D-ribonucleotide + Diphosphate | cytosol | 2.4.2.11 | - | -
Nicotinate D-Ribonucleotide Phosphohydrolase | H2O + Nicotinate D-ribonucleotide => Nicotinate D-ribonucleoside + phosphate | cytosol | 3.1.3.-, 3.1.3.5 | ERR2230128.contigs.RAST.CDS.678 or ERR2230128.contigs.RAST.CDS.679 or ERR2230128.contigs.RAST.CDS.4367 | -
nucleotide phosphatase | H+ + Nicotinate + alpha-D-Ribose 1-phosphate <=> Nicotinate D-ribonucleoside + phosphate | cytosol | 2.4.2.1 | ERR2230128.contigs.RAST.CDS.236 or ERR2230128.contigs.RAST.CDS.2477 | -
L-aspartate oxidase | L-aspartate + O2 => Hydrogen peroxide + H+ + Iminoaspartate | cytosol | 1.4.3.16 | ERR2230128.contigs.RAST.CDS.2945 | -
NAD Kinase | ATP + NAD+ => ADP + H+ + NADP+ | cytosol | 2.7.1.23 | ERR2230128.contigs.RAST.CDS.2422 | -
NAD kinase (dTTP) | dTTP + NAD+ => dTDP + H+ + NADP+ | cytosol | 2.7.1.23 | ERR2230128.contigs.RAST.CDS.2422 | -
Purine-Nucleoside Phosphorylase | phosphate + N-Ribosylnicotinamide <=> H+ + Nicotinamide + alpha-D-Ribose 1-phosphate | cytosol | 2.4.2.-, 2.4.2.1 | (ERR2230128.contigs.RAST.CDS.2477 or ERR2230128.contigs.RAST.CDS.236) or ERR2230128.contigs.RAST.CDS.236 | -

Subsystem: NAD metabolism